One subsystem of Path2Models BMID000000141449, a genome-scale metabolic model of Thioalkalivibrio sp. (strain HL-EbGR7): 14 reactions and 7 genes.
The model assigns no subsystems; reactions are grouped by the KEGG pathway of their KEGG reaction, so a group may be only a fragment of its pathway. Arrows are two-way because the pipeline did not curate directions.

1. L-Phenylalanine:2-oxoglutarate aminotransferase, EC 2.6.1.1, 2.6.1.24, 2.6.1.42, 2.6.1.5, 2.6.1.57, 2.6.1.58, 2.6.1.60, 2.6.1.7, 2.6.1.9
   2-oxoglutarate + L-phenylalanine <=> keto-phenylpyruvate + L-glutamate  (intracellular)
   Genes: Tgr7_0746 or Tgr7_1539 or Tgr7_1760

2. D-Phenylalanine:2-oxoglutarate aminotransferase, EC 2.6.1.21
   2-oxoglutarate + D-phenylalanine zwitterion <=> keto-phenylpyruvate + D-glutamate  (intracellular)
   Genes: Tgr7_2706

3. L-phenylalanine:NAD+ oxidoreductase (deaminating), EC 1.4.1.20, 1.4.1.9
   H2O + NAD(+) + L-phenylalanine <=> H(+) + NADH(2-) + NH4(+) + keto-phenylpyruvate  (intracellular)
   Genes: Tgr7_0746 or Tgr7_1539 or Tgr7_1760

4. acetaldehyde:NAD+ oxidoreductase (CoA-acetylating), EC 1.2.1.10
   H(+) + NADH(2-) + acetyl-CoA(4-) <=> CoA + acetaldehyde + NAD(+)  (intracellular)
   Genes: MetaCyc_GH5B_333_MONOMER

5. (S)-3-hydroxyacyl-CoA:NAD+ oxidoreductase, EC 1.1.1.157, 1.1.1.35
   H(+) + NADH(2-) + 3-oxoadipyl-CoA(5-) <=> 3-hydroxyadipyl-CoA + NAD(+)  (intracellular)

6. 2-phenylacetamide amidohydrolase, EC 3.5.1.4
   H(+) + H2O + 2-phenylacetamide <=> H(+) + NH4(+) + phenylacetate  (intracellular)
   Genes: Tgr7_3117

7. L-Phenylalanine:oxygen oxidoreductase (deaminating), EC 1.4.3.2
   H2O + dioxygen + L-phenylalanine <=> NH4(+) + keto-phenylpyruvate + hydrogen peroxide  (intracellular)
   Genes: Tgr7_0746 or Tgr7_1539 or Tgr7_1760

8. L-phenylalanine:pyruvate aminotransferase, EC 2.6.1.58
   pyruvate + L-phenylalanine <=> keto-phenylpyruvate + L-alanine zwitterion  (intracellular)
   Genes: Tgr7_0746 or Tgr7_1539 or Tgr7_1760

9. Phenylacetate:CoA ligase, EC 6.2.1.-, 6.2.1.30
   diphosphate(3-) + AMP + phenylacetyl-CoA(4-) <=> CoA + ATP + phenylacetate  (intracellular)

10. 2-oxepin-2(3H)-ylideneacetyl-CoA hydrolyase, EC 3.7.1.16
   H2O + oxepin-CoA <=> 3-oxo-5,6-dehydrosuberyl-CoA semialdehyde  (intracellular)

11. 3-oxo-5,6-dehydrosuberyl-CoA semialdehyde:NADP+ oxidoreductase, EC 1.17.1.7
   H2O + 3-oxo-5,6-dehydrosuberyl-CoA semialdehyde + NADP(+) <=> 2 H(+) + 3-oxo-5,6-dehydrosuberyl-CoA + NADPH  (intracellular)

12. 2-(1,2-epoxy-1,2-dihydrophenyl)acetyl-CoA isomerase, EC 5.3.3.18
   oxepin-CoA <=> 2-(1,2-epoxy-1,2-dihydrophenyl)acetyl-CoA  (intracellular)

13. phenylacetyl-CoA:oxygen oxidoreductase (1,2-epoxidizing), EC 1.14.13.149
   H2O + 2-(1,2-epoxy-1,2-dihydrophenyl)acetyl-CoA + NADP(+) <=> H(+) + dioxygen + phenylacetyl-CoA(4-) + NADPH  (intracellular)

14. L-Phenylalanine:oxygen 2-oxidoreductase (decarboxylating), EC 1.11.1.21, 1.11.1.7
   dioxygen + L-phenylalanine <=> CO(2) + 2-phenylacetamide  (intracellular)
   Genes: Tgr7_1107

Genes: Tgr7_0746, Tgr7_1539, Tgr7_1760, Tgr7_2706, Tgr7_3117, Tgr7_1107, MetaCyc_GH5B_333_MONOMER

Subsystem: Phenylalanine metabolism